AGORA2 Escherichia coli 07798: genome-scale metabolic model of Escherichia coli 07798 (version 2.01)
AGORA2 reconstructs the metabolism of human-associated microbes: drafts from KBase/ModelSEED refined with the DEMETER pipeline (Heinken et al. 2023, PMID 36658342).

The model has 3573 reactions, 3114 metabolites and 1431 genes. Metabolites by compartment: cytosol 2010, extracellular space 552, periplasm 552.

Subsystems (reactions, genes):
- Transport, periplasmatic: 1136, 0
- Exchange/demand reaction: 573, 115
- Glycerophospholipid metabolism: 205, 78
- Drug metabolism: 182, 4
- Fatty acid synthesis: 132, 14
- Nucleotide interconversion: 86, 76
- Arginine and proline metabolism: 45, 68
- Reactions with no subsystem: 41, 19
- Cell wall biosynthesis: 39, 36
- Glycolysis/gluconeogenesis: 38, 72
- Xenobiotics metabolism: 36, 45
- Pyruvate metabolism: 34, 80
- Valine, leucine, and isoleucine metabolism: 33, 36
- Lipopolysaccharide biosynthesis: 31, 31
- Pentose and glucuronate interconversions: 30, 52
- Methionine and cysteine metabolism: 30, 40
- Pentose phosphate pathway: 29, 38
- Folate metabolism: 29, 32
- Fructose and mannose metabolism: 29, 66
- Ubiquinone and other terpenoid-quinone biosynthesis: 28, 17
- Starch and sucrose metabolism: 27, 32
- Citric acid cycle: 26, 49
- Flavonoid, isoflavonoid, and polyphenol metabolism: 23, 22
- Glycine, serine, alanine, and threonine metabolism: 23, 47
- Pyrimidine synthesis: 23, 21
- Fatty acid oxidation: 21, 23
- Vitamin B12 metabolism: 21, 17
- Phenylalanine metabolism: 21, 28
- Lysine metabolism: 20, 25
- NAD metabolism: 20, 30
- Terpenoid backbone biosynthesis: 20, 17
- Biotin metabolism: 19, 13
- Aminosugar metabolism: 19, 32
- Histidine metabolism: 19, 25
- Propanoate metabolism: 18, 38
- Tryptophan metabolism: 18, 26
- Peptide metabolism: 18, 10
- Glyoxylate and dicarboxylate metabolism: 17, 38
- Purine catabolism: 17, 28
- Miscellaneous: 17, 34
- Pyrimidine catabolism: 16, 23
- Vitamin B2 metabolism: 16, 26
- Vitamin B6 metabolism: 15, 24
- Thiamine metabolism: 15, 22
- Galactose metabolism: 15, 22
- Sulfur metabolism: 14, 21
- CoA synthesis: 13, 11
- Purine synthesis: 13, 14
- Sphingolipid metabolism: 13, 7
- Alanine and aspartate metabolism: 13, 20
- Inositol phosphate metabolism: 13, 10
- Glutathione metabolism: 12, 23
- Glutamate metabolism: 12, 23
- Butanoate metabolism: 10, 11
- Tyrosine metabolism: 9, 23
- Heme synthesis: 9, 12
- Ascorbate and aldarate metabolism: 8, 13
- Beta-alanine metabolism: 8, 19
- Urea cycle: 8, 19
- N-glycan degradation: 8, 7
- Bile acid metabolism: 7, 3
- Nucleotide sugar metabolism: 7, 12
- Plant polysaccharide degradation: 6, 6
- Others: 6, 8
- Methane metabolism: 5, 5
- Cholesterol metabolism: 5, 5
- O-glycan degradation: 5, 2
- Unassigned: 5, 8
- Aminobenzoate degradation: 4, 7
- Nucleotide salvage pathway: 4, 6
- Phenylpropanoid biosynthesis: 4, 2
- Squalene and cholesterol synthesis: 4, 7
- Geraniol degradation: 4, 9
- Nitrogen metabolism: 4, 4
- Vitamin A metabolism: 4, 16
- Zeatin biosynthesis: 3, 3
- Fluorobenzoate degradation: 3, 1
- Steroid metabolism: 3, 5
- Tetrahydrobiopterin metabolism: 3, 2
- Primary amine metabolism: 3, 4
- Fatty acid biosynthesis: 3, 2
- Taurine and hypotaurine metabolism: 3, 8
- ROS detoxification: 3, 9
- Toluene degradation: 2, 3
- Benzoate degradation: 2, 1
- Atrazine degradation: 2, 2
- Oxidative phosphorylation: 2, 3
- Biosynthesis of siderophore group nonribosomal peptides: 2, 4
- Nicotine degradation: 2, 2
- Diterpenoid biosynthesis: 2, 1
- tRNA Charging: 2, 3
- Bile acid synthesis: 2, 14
- Histone phosphorylation: 2, 5
- Limonene and pinene degradation: 2, 3
- Naphthalene degradation: 2, 4
- CoA catabolism: 2, 3
- Isoquinoline alkaloid biosynthesis: 2, 2
- Selenoamino acid metabolism: 2, 5
- Carbon fixation pathways in prokaryotes: 1, 4
- Glycine, serine and threonine metabolism: 1, 1
- Transport, extracellular: 1, 0
- C5-branched dibasic acid metabolism: 1, 2
- Heparan sulfate degradation: 1, 1
- Inorganic ion metabolism: 1, 1
- Glycosphingolipid metabolism: 1, 1
- Arachidonic acid metabolism: 1, 2
- D-Arginine and D-ornithine metabolism: 1, 2
- Cyanoamino acid metabolism: 1, 3
- Phosphatidylinositol phosphate metabolism: 1, 1
- Carbon fixation in photosynthetic organisms: 1, 1